1812935.7 (emmamglass/ProbioticsAndWomensHealth): Toluene degradation
Organism: Enterobacter roggenkampii
6 reactions and 4 genes.
The model file names no subsystems; reactions are grouped by the subsystem or pathway that their identifiers have in BiGG, VMH, KEGG or MetaCyc, so a group may be only a fragment of its pathway.
Identifiers like met:M446_1329 are KEGG genes, often of other species, which seem to stand in for this genome's matching genes.

1. 4-Methylmuconolactone lyase (decyclizing) (rxn03612_c), EC 5.5.1.1, 5.5.1.7
   4-Methylmuconolactone -> H+ + 3-Methyl-cis,cis-muconate  (cytosol)
   Genes: met:M446_1329

2. muconate cycloisomerase (rxn16091_c), EC 5.5.1.1
   3-Methyl-cis,cis-muconate + H+ <-> 3-Methylmuconolactone  (cytosol)
   Genes: met:M446_1329

3. Dienelactone Hydrolase (rxn16084_c), EC 3.1.1.45
   2-Chloro-5-methyl-cis-dienelactone + H2O <-> 2-Chloro-5-methylmaleylacetate + H+  (cytosol)
   Genes: ern:BFV67_21160 or lgl:AO203_08880

4. Dienelactone Hydrolase (rxn16082_c), EC 3.1.1.45
   3-Chloro-2-methylmaleylacetate + H+ -> 3-Chloro-2-methyldienelactone + H2O  (cytosol)
   Genes: ern:BFV67_21160 or lgl:AO203_08880

5. Toluene,NADPH:oxogen oxidoreductase (2-hydroxylating) (rxn02540_c), EC 1.14.13.7
   Toluol + NADPH + O2 + H+ -> o-Cresol + H2O + NADP  (cytosol)
   Genes: adv:DJ533_11015

6. o-Cresol,NADPH:oxogen oxidoreductase (2-hydroxylating) (rxn02577_c), EC 1.14.13.7
   NADPH + O2 + H+ + o-Cresol -> H2O + NADP + 3-Methylcatechol  (cytosol)
   Genes: adv:DJ533_11015

Genes: met:M446_1329, ern:BFV67_21160, lgl:AO203_08880, adv:DJ533_11015